Gut microbiome atlas model msp_0726: Reactions with no subsystem (part 2 of 2)
Organism: Prevotella sp. CAG:755 (metagenomic species pangenome msp_0726)
384 reactions.

reaction | equation | compartment | EC | gene rule | PMID
rxn04943: L-iditol:NAD+ 2-oxidoreductase | NADH + H+ + L-Sorbose → NAD + L-Iditol | cytosol | 1.1.1.14 | - | -
rxn04960: CoA:NADP+ oxidoreductase | NADPH + H+ + CoA-disulfide → NADP + 2 CoA | cytosol | 1.8.1.14 | - | -
rxn05050: 5'-ribonucleotide phosphohydrolase | H2O + 5'-Ribonucleotide → Phosphate + H+ + Ribonucleoside | cytosol | 3.1.3.5 | - | -
rxn05247: FACOAL140(ISO) | ATP + CoA + H+ + fa1 → PPi + AMP + fa1coa | cytosol | 6.2.1.3 | - | -
rxn10216: isotetradecanoyl-1-acylglycerol-3-phosphate O-acyltransferase | fa1coa + 1-isotetradecanoyl-sn-glycerol 3-phosphate → CoA + 1,2-diisotetradecanoyl-sn-glycerol 3-phosphate | cytosol | 2.3.1.51 | - | -
rxn05248: FACOAL150(anteiso) | ATP + CoA + H+ + fa4 → PPi + AMP + fa4coa | cytosol | 6.2.1.3 | - | -
rxn10218: anteisopentadecanoyl-1-acylglycerol-3-phosphate O-acyltransferase | fa4coa + 1-anteisopentadecanoyl-sn-glycerol 3-phosphate → CoA + 1,2-dianteisopentadecanoyl-sn-glycerol 3-phosphate | cytosol | 2.3.1.51 | - | -
rxn05249: FACOAL150(ISO) | ATP + CoA + H+ + fa3 → PPi + AMP + fa3coa | cytosol | 6.2.1.3 | - | -
rxn10217: isopentadecanoyl-1-acylglycerol-3-phosphate O-acyltransferase | fa3coa + 1-isopentadecanoyl-sn-glycerol 3-phosphate → CoA + 1,2-diisopentadecanoyl-sn-glycerol 3-phosphate | cytosol | 2.3.1.51 | - | -
rxn05250: FACOAL160(ISO) | ATP + CoA + H+ + fa6 → PPi + AMP + fa6coa | cytosol | 6.2.1.3 | - | -
rxn10219: isohexadecanoyl-1-acylglycerol-3-phosphate O-acyltransferase | fa6coa + 1-isohexadecanoyl-sn-glycerol 3-phosphate → CoA + 1,2-diisohexadecanoyl-sn-glycerol 3-phosphate | cytosol | 2.3.1.51 | - | -
rxn05251: FACOAL170(anteiso) | ATP + CoA + H+ + fa12 → PPi + AMP + fa12coa | cytosol | 6.2.1.3 | - | -
rxn10215: anteisoheptadecanoyl-1-acylglycerol-3-phosphate O-acyltransferase | fa12coa + 1-anteisoheptadecanoyl-sn-glycerol 3-phosphate → CoA + 1,2-dianteisoheptadecanoyl-sn-glycerol 3-phosphate | cytosol | 2.3.1.51 | - | -
rxn05252: FACOAL170(ISO) | ATP + CoA + H+ + fa11 → PPi + AMP + fa11coa | cytosol | 6.2.1.3 | - | -
rxn10214: isoheptadecanoyl-1-acylglycerol-3-phosphate O-acyltransferase | fa11coa + 1-isoheptadecanoyl-sn-glycerol 3-phosphate → CoA + 1,2-diisoheptadecanoyl-sn-glycerol 3-phosphate | cytosol | 2.3.1.51 | - | -
rxn05778 | NADH + NH3 + 2-Oxo acid → H2O + NAD + alpha-Amino acid | cytosol | 1.4.1.1, 1.4.1.2, 1.4.1.3, 1.4.1.4, 1.4.1.5, 1.4.1.7, 1.4.1.8, 1.4.1.9, 1.4.1.10, 1.4.1.12, 1.4.1.15, 1.4.1.19, 1.4.1.20 | - | -
rxn05779 | NADPH + NH3 + 2-Oxo acid → H2O + NADP + alpha-Amino acid | cytosol | 1.4.1.1, 1.4.1.2, 1.4.1.3, 1.4.1.4, 1.4.1.5, 1.4.1.7, 1.4.1.8, 1.4.1.9, 1.4.1.10, 1.4.1.12, 1.4.1.15, 1.4.1.19, 1.4.1.20 | - | -
rxn05853: Aldehyde:NAD+ oxidoreductase | H2O + NAD + RCHO → NADH + Carboxylic acid + 2 H+ | cytosol | 1.2.1.3 | - | -
rxn05856: 3-Acylpyruvate acylhydrolase | H2O + 3-Acylpyruvate → Pyruvate + Carboxylic acid + H+ | cytosol | 3.7.1.5 | - | -
rxn05872: Secondary_alcohol:NAD+ oxidoreductase | NADH + H+ + Ketone → NAD + Secondary alcohol | cytosol | 1.1.1.1 | - | -
rxn05873: primary_alcohol:NADP+ oxidoreductase | NADPH + H+ + RCHO → NADP + 1-Alcohol | cytosol | 1.1.1.2, 1.1.1.71 | - | -
rxn05874: Orthophosphoric-monoester phosphohydrolase (alkaline optimum) | H2O + Phosphate monoester → Phosphate + Alcohol + H+ | cytosol | 3.1.3.1, 3.1.3.2 | - | -
rxn05927: Dethiobiotin:sulfur sulfurtransferase | 2 S-Adenosyl-L-methionine + S + Dethiobiotin → 2 L-Methionine + BIOT + 2 5'-Deoxyadenosine | cytosol | 2.8.1.6 | - | -
rxn05934: L-Histidinal:NAD+ oxidoreductase | 2 NADH + H+ + L-Histidine → H2O + 2 NAD + L-Histidinal | cytosol | 1.1.1.23 | - | -
rxn05990: triacylglycerol acylhydrolase | H2O + Triglyceride → Carboxylic acid + H+ + 1,2-Diacyl-sn-glycerol | cytosol | 3.1.1.3, 3.1.1.34, 3.1.1.79 | - | -
rxn06218: 1,2-Diacyl-sn-glycerol acylhydrolase | H2O + 1,2-Diacyl-sn-glycerol → Carboxylic acid + H+ + 2-Glyceride | cytosol | 3.1.1.3 | - | -
rxn06108: NADH:ubiquinone oxidoreductase | NADH + H+ + Q → NAD + QH2 | cytosol | 1.6.5.3 | - | -
rxn06244: UDPgalactose:beta-D-galactosyl-1,4-N-acetyl-D-glucosaminide | UDP-galactose + beta-D-Galactosyl-1,4-N-acetyl-D-glucosaminyl-R ⇌ UDP + alpha-D-Galactosyl-1,3-beta-D-galactosyl-1,4-N-acetyl-D- glucosaminyl-R | cytosol | 2.4.1.87 | - | -
rxn06285 | S-Adenosyl-L-methionine + DNA adenine → S-Adenosyl-homocysteine + H+ + DNA 6-methylaminopurine | cytosol | 2.1.1.72 | - | -
rxn09557: uroporphyrinogen methyltransferase | 2 S-Adenosyl-L-methionine + UroporphyrinogenIII ⇌ 2 S-Adenosyl-homocysteine + 4 H+ + Sirohydrochlorin | cytosol | 2.1.1.107 | - | -
rxn12221: sirohydrochlorin ferrochelatase | Fe2+ + Sirohydrochlorin ⇌ 2 H+ + Siroheme | cytosol | - | - | -
rxn06298: tRNA-uridine uracilmutase | tRNA uridine → tRNA pseudouridine | cytosol | 5.4.99.12 | - | -
rxn06328: alpha-L-fucoside fucohydrolase | H2O + alpha-L-Fucoside → Alcohol + L-Fucose | cytosol | 3.2.1.51 | - | -
rxn06347: (3R)-3-Hydroxyacyl-CoA hydro-lyase | (R)-3-Hydroxyacyl-CoA ⇌ H2O + cis-2,3-Dehydroacyl-CoA | cytosol | 4.2.1.17 | - | -
rxn06394 | H2O + GM3 → Neu5Ac + LacCer | cytosol | 3.2.1.18 | - | -
rxn06485: tRNA-guanine:queuine tRNA-ribosyltransferase | Base Q + tRNA guanine → H+ + Guanine + tRNA queuine | cytosol | 2.4.2.29 | - | -
rxn06525: NADH:protein-disulfide oxidoreductase | NAD + Protein dithiol → NADH + H+ + Protein disulfide | cytosol | 1.8.1.8 | - | -
rxn06526: NADPH:protein-disulfide oxidoreductase | NADP + Protein dithiol ⇌ NADPH + H+ + Protein disulfide | cytosol | 1.8.1.8 | - | -
rxn06565: UDPglucose:poly(glycerol-phosphate) alpha-D-glucosyltransferase | UDP-glucose + (Glycerophosphate)n ⇌ UDP + alpha-D-Glucosylpoly(glycerol phosphate) | cytosol | 2.4.1.52 | - | -
rxn06584: S-(2-Hydroxyacyl)glutathione hydrolase | H2O + S-(2-Hydroxyacyl)glutathione → GSH + 2-Hydroxy carboxylate | cytosol | 3.1.2.6 | - | -
rxn08171: arsenate reductase | 2 GSH + 2 H+ + Arsenate ⇌ H2O + Oxidized glutathione + Arsenite | cytosol | 1.20.4.1 | - | -
rxn06624: Aminoacyl-tRNA aminoacylhydrolase | H2O + N-Substituted aminoacyl-tRNA → H+ + tRNA + N-Substituted amino acid | cytosol | 3.1.1.29 | - | -
rxn06701: Digalactosyl-diacylglycerol galactohydrolase | H2O + DGDG → Galactose + MGDG | cytosol | 3.2.1.22 | - | -
rxn06760 | H2O + GD1a → Neu5Ac + GM1 | cytosol | 3.2.1.18 | - | -
rxn06751: D-Galactosyl-N-acetyl-D-galactosaminyl-(N-acetylneuraminyl)-D- | H2O + GM1 → Galactose + GM2 | cytosol | 3.2.1.23 | - | -
rxn06752 | H2O + GM2 → Neu5Ac + GA2 | cytosol | 3.2.1.18 | - | -
rxn06869: UDP-glucose:1,2-diacyl-3-O-(alpha-D-glucopyranosyl)-sn-glycerol | UDP-glucose + 1,2-Diacyl-3-O-(alpha-D-glucopyranosyl)-sn-glycerol ⇌ UDP + Glcalpha1->2Glcalpha1->3acyl2Gro | cytosol | 2.4.1.208 | - | -
rxn06889 | cis-3-Chloro-2-propene-1-ol → 2 H+ + cis-3-Chloroallyl aldehyde | cytosol | 1.1.1.1 | - | -
rxn06947: Formyl-L-methionyl peptide amidohydrolase | H2O + Formyl-L-methionyl peptide ⇌ Formate + H+ + Methionyl peptide | cytosol | 3.5.1.88 | - | -
rxn06958: rubredoxin:superoxide oxidoreductase | 2 H+ + O2- + Reduced rubredoxin ⇌ H2O2 + Oxidized rubredoxin | cytosol | 1.15.1.2 | - | -
rxn07056 | H2O + Amide → NH3 + Carboxylic acid | cytosol | 3.5.1.1, 3.5.1.2, 3.5.1.3, 3.5.1.4, 3.5.1.5, 3.5.1.6, 3.5.1.12, 3.5.1.19, 3.5.1.20, 3.5.1.29, 3.5.1.30, 3.5.1.35, 3.5.1.38, 3.5.1.42, 3.5.1.43, 3.5.1.44 | - | -
rxn07059 | NH3 + Amide → H2O + H+ + Amidines | cytosol | 3.5.3.5, 3.5.3.6, 3.5.3.9, 3.5.3.12, 3.5.3.13 | - | -
rxn07221: NDP-glucose:D-fructose 2-alpha-D-glucosyltransferase | D-Fructose + NDP-glucose ⇌ Sucrose + NDP | cytosol | 2.4.1.13 | - | -
rxn07846 | 2 GTP ⇌ 2 PPi + cdiGMP | cytosol | 4.6.1.- | - | -
rxn07987: 3-oxoacyl-[acyl-carrier-protein] reductase (n-C12:1) | NADPH + H+ + 3-oxo-cis-dodec-5-enoyl-[acyl-carrier protein] → NADP + (R)-3-hydroxy-cis-dodec-5-enoyl-[acyl-carrier protein] | cytosol | 1.1.1.100 | - | -
rxn07989: 3-oxoacyl-[acyl-carrier-protein] reductase (n-C14:1) | NADPH + H+ + 3-oxo-cis-myristol-7-eoyl-[acyl-carrier protein] → NADP + (R)-3-hydroxy-cis-myristol-7-eoyl-[acyl-carrier protein] | cytosol | 1.1.1.100 | - | -
rxn07991: 3-oxoacyl-[acyl-carrier-protein] reductase (n-C16:1) | NADPH + H+ + 3-oxo-cis-palm-9-eoyl-[acyl-carrier protein] → NADP + (R)-3-hydroxy-cis-palm-9-eoyl-[acyl-carrier protein] | cytosol | 1.1.1.100 | - | -
rxn07992: 3-oxoacyl-[acyl-carrier-protein] reductase (n-C18:0) | NADPH + H+ + 3-Oxooctadecanoyl-[acyl-carrier protein] → NADP + R-3-Hydroxyoctadecanoyl-acyl-carrierprotein- | cytosol | 1.1.1.100 | - | -
rxn07993: 3-oxoacyl-[acyl-carrier-protein] reductase (n-C18:1) | NADPH + H+ + 3-oxo-cis-vacc-11-enoyl-[acyl-carrier protein] → NADP + (R)-3-hydroxy-cis-vacc-11-enoyl-[acyl-carrier protein] | cytosol | 1.1.1.100 | - | -
rxn07994: 3-oxoacyl-[acyl-carrier-protein] reductase (n-C4:0) | NADPH + H+ + Acetoacetyl-ACP → NADP + (R)-3-Hydroxyacyl-[acyl-carrier protein] | cytosol | 1.1.1.100 | - | -
rxn08083: 1-tetradecanoyl-sn-glycerol 3-phosphate O-acyltransferase (n-C12:0) | Dodecanoyl-ACP + 1-dodecanoyl-sn-glycerol 3-phosphate → ACP + 1,2-didodecanoyl-sn-glycerol 3-phosphate | cytosol | 2.3.1.51 | - | -
rxn08085: 1-tetradec-7-enoyl-sn-glycerol 3-phosphate O-acyltransferase (n-C14:1) | Tetradecenoyl-ACP + 1-tetradec-7-enoyl-sn-glycerol 3-phosphate ⇌ ACP + 1,2-ditetradec-7-enoyl-sn-glycerol 3-phosphate | cytosol | 2.3.1.51 | - | -
rxn08089: 1-octadec-7-enoyl-sn-glycerol 3-phosphate O-acyltransferase (n-C18:1) | Octadecenoyl-ACP + 1-octadec-11-enoyl-sn-glycerol 3-phosphate ⇌ ACP + 1,2-dioctadec-11-enoyl-sn-glycerol 3-phosphate | cytosol | 2.3.1.51 | - | -
rxn08084: 1-tetradecanoyl-sn-glycerol 3-phosphate O-acyltransferase (n-C14:0) | Myristoyl-ACP + 1-tetradecanoyl-sn-glycerol 3-phosphate → ACP + 1,2-ditetradecanoyl-sn-glycerol 3-phosphate | cytosol | 2.3.1.51 | - | -
rxn08086: 1-hexadecanoyl-sn-glycerol 3-phosphate O-acyltransferase (n-C16:0) | Palmitoyl-ACP + 1-hexadecanoyl-sn-glycerol 3-phosphate → ACP + 1,2-dihexadecanoyl-sn-glycerol 3-phosphate | cytosol | 2.3.1.51 | - | -
rxn08087: 1-hexadec-7-enoyl-sn-glycerol 3-phosphate O-acyltransferase (n-C16:1) | Hexadecenoyl-ACP + 1-hexadec-9-enoyl-sn-glycerol 3-phosphate → ACP + 1,2-dihexadec-9-enoyl-sn-glycerol 3-phosphate | cytosol | 2.3.1.51 | - | -
rxn08088: 1-octadecanoyl-sn-glycerol 3-phosphate O-acyltransferase (n-C18:0) | Octadecanoyl-ACP + 1-octadecanoyl-sn-glycerol 3-phosphate → ACP + 1,2-dioctadecanoyl-sn-glycerol 3-phosphate | cytosol | 2.3.1.51 | - | -
rxn08180: Biotin synthase | S-Adenosyl-L-methionine + S + Dethiobiotin → L-Methionine + H+ + BIOT + 5'-Deoxyadenosine | cytosol | 2.8.1.6 | - | -
rxn08294: diacylglycerol kinase (n-C12:0) | ATP + 1,2-Diacyl-sn-glycerol didodecanoyl → ADP + 1,2-didodecanoyl-sn-glycerol 3-phosphate | cytosol | 2.7.1.107 | - | -
rxn08295: diacylglycerol kinase (n-C14:0) | ATP + 1,2-Diacyl-sn-glycerol ditetradecanoyl → ADP + 1,2-ditetradecanoyl-sn-glycerol 3-phosphate | cytosol | 2.7.1.107 | - | -
rxn08296: diacylglycerol kinase (n-C14:1) | ATP + 1,2-Diacyl-sn-glycerol ditetradec-7-enoyl → ADP + 1,2-ditetradec-7-enoyl-sn-glycerol 3-phosphate | cytosol | 2.7.1.107 | - | -
rxn08297: diacylglycerol kinase (n-C16:0) | ATP + 1,2-Diacyl-sn-glycerol dihexadecanoyl → ADP + 1,2-dihexadecanoyl-sn-glycerol 3-phosphate | cytosol | 2.7.1.107 | - | -
rxn08298: diacylglycerol kinase (n-C16:1) | ATP + 1,2-Diacyl-sn-glycerol dihexadec-9-enoyl → ADP + 1,2-dihexadec-9-enoyl-sn-glycerol 3-phosphate | cytosol | 2.7.1.107 | - | -
rxn08299: diacylglycerol kinase (n-C18:0) | ATP + 1,2-Diacyl-sn-glycerol dioctadecanoyl → ADP + 1,2-dioctadecanoyl-sn-glycerol 3-phosphate | cytosol | 2.7.1.107 | - | -
rxn08300: diacylglycerol kinase (n-C18:1) | ATP + 1,2-Diacyl-sn-glycerol dioctadec-11-enoyl → ADP + 1,2-dioctadec-11-enoyl-sn-glycerol 3-phosphate | cytosol | 2.7.1.107 | - | -
rxn08413: 3-hydroxyacyl-CoA dehydratase (3-hydroxyoctadecanoyl-CoA) | H2O + (2E)-Octadecenoyl-CoA → (S)-3-Hydroxyoctadecanoyl-CoA | cytosol | 4.2.1.17 | - | -
rxn08435: fatty-acyl-ACP hydrolase | H2O + Tetradecenoyl-ACP → H+ + ACP + tetradecenoate | cytosol | 3.1.2.14 | - | -
rxn08451: fatty-acid-CoA ligase (tetradecenoate transport via vectoral Co-A coupling) | ATP + CoA + H+ + tetradecenoate → PPi + AMP + Tetradecenoyl-CoA | cytosol | 6.2.1.3 | - | -
rxn08437: fatty-acyl-ACP hydrolase | H2O + Hexadecenoyl-ACP → H+ + ACP + hexadecenoate | cytosol | 3.1.2.14 | - | -
rxn08453: fatty-acid-CoA ligase (hexadecenoate transport via vectoral Co-A coupling) | ATP + CoA + H+ + hexadecenoate → PPi + AMP + Hexadecenoyl-CoA | cytosol | 6.2.1.3 | - | -
rxn08448: fatty-acid-CoA ligase (decanoate transport via vectoral Co-A coupling) | ATP + CoA + H+ + Decanoate → PPi + AMP + Decanoyl-CoA | cytosol | 6.2.1.3 | - | -
rxn08449: fatty-acid-CoA ligase (dodecanoate transport via vectoral Co-A coupling) | ATP + CoA + H+ + ddca → PPi + AMP + Lauroyl-CoA | cytosol | 6.2.1.3 | - | -
rxn08454: fatty-acid-CoA ligase (octadecanoate transport via vectoral Co-A coupling) | ATP + CoA + H+ + ocdca → PPi + AMP + strcoa | cytosol | 6.2.1.3 | - | -
rxn10213: stearoyl-1-acylglycerol-3-phosphate O-acyltransferase | strcoa + 1-octadecanoyl-sn-glycerol 3-phosphate → CoA + 1,2-dioctadecanoyl-sn-glycerol 3-phosphate | cytosol | 2.3.1.51 | - | -
rxn08456: fatty-acid-CoA ligase (hexanoate transport via vectoral Co-A coupling) | ATP + CoA + H+ + Hexanoate → PPi + AMP + Hexanoyl-CoA | cytosol | 6.2.1.3 | - | -
rxn08457: fatty-acid-CoA ligase (octanoate transport via vectoral Co-A coupling) | ATP + CoA + H+ + octanoate → PPi + AMP + Octanoyl-CoA | cytosol | 6.2.1.3 | - | -
rxn08668: Glycerophosphodiester phosphodiesterase (Glycerophosphoserine) | H2O + Glycerophosphoserine → L-Serine + Glycerol-3-phosphate | cytosol | 3.1.4.46 | - | -
rxn10111: Phosphatidylserine syntase (Ecoli) | L-Serine + CDP-diacylglycerol → CMP + phosphatidylserine (Ecoli) | cytosol | 2.7.8.8 | - | -
rxn10110: Phosphatidylserine decarboxylase (Ecoli) | H+ + phosphatidylserine (Ecoli) → CO2 + Phosphatidylethanolamine (Ecoli) | cytosol | 4.1.1.65 | - | -
rxn08669: Glycerophosphodiester phosphodiesterase (Glycerophosphoglycerol) | H2O + Glycerophosphoglycerol → Glycerol-3-phosphate + Glycerol | cytosol | 3.1.4.46 | - | -
rxn08857: Lysyl-tRNA synthetase | ATP + L-Lysine + H+ + tRNA(Lys) → PPi + AMP + L-Lysine-tRNA (Lys) | cytosol | 6.1.1.6 | - | -
rxn08926: murein L,D-carboxypeptidase (murein5px4p) (periplasm) | H2O + two disacharide linked murein units, pentapeptide crosslinked tetrapeptide (A2pm->D-ala) (middle of chain) ⇌ Ala-Ala + two disacharide linked murein units, tripeptide crosslinked tetrapeptide (A2pm->D-ala) (middle of chain) | cytosol | 3.4.17.13 | - | -
rxn08928: murein L,D-carboxypeptidase (murein5p5p) (periplasm) | H2O + two linked disacharide pentapeptide murein units (uncrosslinked, middle of chain) ⇌ Ala-Ala + two linked disacharide pentapeptide and tripeptide murein units (uncrosslinked, middle of chain) | cytosol | 3.4.17.13 | - | -
rxn08930: murein L,D-carboxypeptidase (murein5px3p) (periplasm) | H2O + two disacharide linked murein units, pentapeptide corsslinked tripeptide (A2pm->A2pm) (middle of chain) ⇌ Ala-Ala + two disacharide linked murein units, tripeptide crosslinked tripeptide (A2pm->A2pm) (middle of chain) | cytosol | 3.4.17.13 | - | -
rxn09010: 5'-nucleotidase (dIMP) | H2O + dIMP → Phosphate + H+ + Deoxyinosine | cytosol | 3.1.3.5 | - | -
rxn09016: Nucleoside triphosphate tripolyhydrolase | H2O + GTP → H+ + Guanosine + Triphosphate | cytosol | 3.1.5.1 | - | -
rxn09176: polyphosphate kinase | ATP + Phosphate + H+ ⇌ ADP + PPi | cytosol | 2.7.4.1 | - | -
rxn09340: UDP-N-acetyl-D-galactosamine pyrophosphohydrolase (periplasm) | H2O + UDP-N-acetyl-D-galactosamine → UMP + N-Acetyl-D-galactosamine 1-phosphate | cytosol | 3.6.1.45 | - | -
rxn08035: N-acetyl-D-galactosamine 1-phosphatase (periplasm) | H2O + N-Acetyl-D-galactosamine 1-phosphate → Phosphate + H+ + N-Acetyl-D-chondrosamine | cytosol | 3.1.3.10 | - | -
rxn09341: UDP-N-acetyl-D-glucosamine pyrophosphohydrolase (periplasm) | H2O + UDP-N-acetylglucosamine → UMP + N-Acetyl-D-glucosamine1-phosphate | cytosol | 3.6.1.45 | - | -
rxn09348: UDPgalactose pyrophosphohydrolase | H2O + UDP-galactose → UMP + D-Galactose 1-phosphate | cytosol | 3.6.1.45 | - | -
rxn08571: D-galactose 1-phosphatase | H2O + D-Galactose 1-phosphate → Phosphate + H+ + Galactose | cytosol | 3.1.3.10 | - | -
rxn09355: UDP-D-glucuronate pyrophosphohydrolase (periplasm) | H2O + UDPglucuronate → UMP + D-Glucuronate 1-phosphate | cytosol | 3.6.1.45 | - | -
rxn09395: L-sorbitol dehydrogenase (L-sorbose-producing) | NADH + H+ + L-Sorbose → NAD + D-Gulitol | cytosol | 1.1.1.14 | - | -
rxn09399: 1,4-alpha-glucan branching enzyme | Amylose ⇌ Glycogen | cytosol | 2.4.1.18 | - | -
rxn05740: cpd00155 phosphorylase | Phosphate + H+ + Glycogen ⇌ Glucose-1-phosphate + glycogen(n-1) | cytosol | 2.4.1.1 | - | -
rxn10363: glycogen phosphorylase | Phosphate + H+ + branching glycogen ⇌ Glucose-1-phosphate + glycogen(n-1)branch | cytosol | 2.4.1.1 | - | -
rxn08615: glycogen synthase (ADPGlc) | ADPglucose + glycogen(n-1) ⇌ ADP + Glycogen | cytosol | 2.4.1.21 | - | -
rxn08605: 1,4-alpha-glucan branching enzyme (glycogen -> bglycogen) | Glycogen ⇌ branching glycogen | cytosol | 2.4.1.18 | - | -
rxn09398: glycogen synthase (UDPGlc) | UDP-glucose + glycogen(n-1) ⇌ UDP + Glycogen | cytosol | 2.4.1.11 | - | -
rxn09412: glutamate-5-semialdehyde dehydrogenase | NADH + L-Glutamyl 5-phosphate ⇌ NAD + Phosphate + L-Glutamate5-semialdehyde | cytosol | 1.2.1.41 | - | -
rxn09445: fatty-acid--CoA ligase (n-C26:0), peroxisomal | ATP + CoA + H+ + hexacosanoate → PPi + AMP + Hexacosanoyl-CoA | cytosol | 6.2.1.3 | - | -
rxn09446: fatty-acid--CoA ligase (n-C24:0), peroxisomal | ATP + CoA + H+ + tetracosanoate → PPi + AMP + Lignoceroyl-CoA | cytosol | 6.2.1.3 | - | -
rxn09454: fatty-acyl-ACP hydrolase | H2O + Octadecynoyl-ACP → H+ + ACP + octadecynoate | cytosol | 3.1.2.14 | - | -
rxn09447: fatty-acid--CoA ligase (octadecynoate) | ATP + CoA + H+ + octadecynoate → PPi + AMP + Octadecynoyl-CoA | cytosol | 6.2.1.3 | - | -
rxn09455: fatty-acyl-ACP hydrolase | H2O + Octadecenoyl-ACP → H+ + ACP + octadecenoate | cytosol | 3.1.2.14 | - | -
rxn08455: fatty-acid-CoA ligase (octadecenoate transport via vectoral Co-A coupling) | ATP + CoA + H+ + octadecenoate → PPi + AMP + Octadecenoyl-CoA | cytosol | 6.2.1.3 | - | -
rxn09473: 3-hydroxyacyl-CoA dehydratase (3-hydroxyhexacosyl-CoA), peroxisomal | H2O + trans-Hexacos-2-enoyl-CoA ⇌ (S)-3-Hydroxyhexacosyl-CoA | cytosol | 4.2.1.17 | - | -
rxn09523: NADH dehydrogenase, mitochondrial | NADH + H+ + Ubiquinone-6 → NAD + Ubiquinol-6 | cytosol | 1.6.99.3 | - | -
rxn09531: biotin synthase | S + Dethiobiotin → 2 H+ + BIOT | cytosol | 2.8.1.6 | - | -
rxn09633: 4-amino-5-hydroxymethyl-2-methylpyrimidine synthetase | AIR → Phosphate + Glycolaldehyde + Toxopyrimidine | cytosol | - | - | -
rxn09888: cytosine 5-methyltransferase | S-Adenosyl-L-methionine + Cytosine → S-Adenosyl-homocysteine + H+ + 5-Methylcytosine | cytosol | 2.1.1.37 | - | -
rxn09889: dihydroxy-acid dehydratase (2,3-dihydroxy-3-methylpentanoate) | 2,3-Dihydroxy-3-methylvalerate → H2O + (R)-2-Oxo-3-methylpentanoate | cytosol | 4.2.1.9 | - | -
rxn09952: alpha-amylase | Starch ⇌ Dextrin | cytosol | 3.2.1.1 | - | -
rxn09988: alpha-N-arabinofuranosidase | 2 H2O + Arabinan ⇌ 3 L-Arabinose | cytosol | 3.2.1.55 | - | -
rxn09991: 3-phytase | H2O + Phytate → Phosphate + H+ + Inositol 1,3,4,5,6-pentakisphosphate | cytosol | 3.1.3.8 | - | -
rxn09995: xylan 1,4-beta-xylosidase | H2O + 1,4-beta-D-Xylan ⇌ Xylose | cytosol | 3.2.1.37 | - | -
rxn10019: fatty-acid--CoA ligase (Iso-C16:1) | ATP + CoA + Fatty acid (Iso-C16:1) → PPi + AMP + Iso-C16:1 CoA | cytosol | 6.2.1.3 | - | -
rxn10020: fatty-acid--CoA ligase (anteiso-C17:1) | ATP + CoA + Fatty acid (Anteiso-C17:1) → PPi + AMP + Anteiso-C17:1 CoA | cytosol | 6.2.1.3 | - | -
rxn10021: fatty-acid--CoA ligase (Iso-C17:1) | ATP + CoA + Fatty acid (Iso-C17:1) → PPi + AMP + Iso-C17:1 CoA | cytosol | 6.2.1.3 | - | -
rxn10054: dCMP deaminase (CMP) | H2O + CMP + H+ → NH3 + UMP | cytosol | 3.5.4.12 | - | -
rxn10056: NAD kinase (GTP) | NAD + GTP → NADP + GDP | cytosol | 2.7.1.23 | - | -
rxn10058: NAD kinase (dGTP) | NAD + dGTP → NADP + dGDP | cytosol | 2.7.1.23 | - | -
rxn10060: NAD kinase (dTTP) | NAD + TTP → NADP + dTDP | cytosol | 2.7.1.23 | - | -
rxn10091: cob(I)alamin adenosyltransferase | H2O + ATP + Cbl ⇌ Phosphate + PPi + Calomide | cytosol | 2.5.1.17 | - | -
rxn10192: CDP-glycerol:poly(glycerophosphate) glycerophosphotransferase | 45 CDPglycerol + N-Acetyl-beta-D-mannosaminyl-1,4-N-acetyl-D- glucosaminyldiphosphoundecaprenol → 45 CMP + Prenol-45n teichoic acid | cytosol | 2.7.8.12 | - | -
rxn10193: Poly(glycerol-phosphate) alpha-glucosyltransferase | 45 UDP-glucose + Prenol-45n teichoic acid → 45 UDP + Prenol-45n teichoic acid-glucose substituted | cytosol | 2.4.1.52 | - | -
rxn10211: palmitoyl-1-acylglycerol-3-phosphate O-acyltransferase | Palmitoyl-CoA + 1-hexadecanoyl-sn-glycerol 3-phosphate → CoA + 1,2-dihexadecanoyl-sn-glycerol 3-phosphate | cytosol | 2.3.1.51 | - | -
rxn10212: myristoyl-1-acylglycerol-3-phosphate O-acyltransferase | Myristoyl-CoA + 1-tetradecanoyl-sn-glycerol 3-phosphate → CoA + 1,2-ditetradecanoyl-sn-glycerol 3-phosphate | cytosol | 2.3.1.51 | - | -
rxn10232: isoheptadecanoyl-phosphatidylserine decarboxylase | CO2 + Diisoheptadecanoylphosphatidylethanolamine → 2 H+ + Diisoheptadecanoylphosphatidylserine | cytosol | 4.1.1.65 | - | -
rxn10233: anteisoheptadecanoyl-phosphatidylserine decarboxylase | CO2 + Dianteisoheptadecanoylphosphatidylethanolamine → 2 H+ + Dianteisoheptadecanoylphosphatidylserine | cytosol | 4.1.1.65 | - | -
rxn10234: isotetradecanoyl-phosphatidylserine decarboxylase | CO2 + Diisotetradecanoylphosphatidylethanolamine → 2 H+ + Diisotetradecanoylphosphatidylserine | cytosol | 4.1.1.65 | - | -
rxn10235: isopentadecanoyl-phosphatidylserine decarboxylase | CO2 + Diisopentadecanoylphosphatidylethanolamine → 2 H+ + Diisopentadecanoylphosphatidylserine | cytosol | 4.1.1.65 | - | -
rxn10236: anteisopentadecanoyl-phosphatidylserine decarboxylase | CO2 + Dianteisopentadecanoylphosphatidylethanolamine → 2 H+ + Dianteisopentadecanoylphosphatidylserine | cytosol | 4.1.1.65 | - | -
rxn10237: isohexadecanoyl-phosphatidylserine decarboxylase | CO2 + Diisohexadecanoylphosphatidylethanolamine → 2 H+ + Diisohexadecanoylphosphatidylserine | cytosol | 4.1.1.65 | - | -
rxn10253: isoheptadecanoyl-Diacylglycerol kinase | ATP + 1,2-Diisoheptadecanoyl-sn-glycerol → ADP + 1,2-diisoheptadecanoyl-sn-glycerol 3-phosphate | cytosol | 2.7.1.107 | - | -
rxn10254: anteisoheptadecanoyl-Diacylglycerol kinase | ATP + 1,2-Dianteisoheptadecanoyl-sn-glycerol → ADP + 1,2-dianteisoheptadecanoyl-sn-glycerol 3-phosphate | cytosol | 2.7.1.107 | - | -
rxn10255: isotetradecanoyl-Diacylglycerol kinase | ATP + 1,2-Diisotetradecanoyl-sn-glycerol → ADP + 1,2-diisotetradecanoyl-sn-glycerol 3-phosphate | cytosol | 2.7.1.107 | - | -
rxn10256: isopentadecanoyl-Diacylglycerol kinase | ATP + 1,2-Diisopentadecanoyl-sn-glycerol → ADP + 1,2-diisopentadecanoyl-sn-glycerol 3-phosphate | cytosol | 2.7.1.107 | - | -
rxn10257: anteisopentadecanoyl-Diacylglycerol kinase | ATP + 1,2-Dianteisopentadecanoyl-sn-glycerol → ADP + 1,2-dianteisopentadecanoyl-sn-glycerol 3-phosphate | cytosol | 2.7.1.107 | - | -
rxn10258: isohexadecanoyl-Diacylglycerol kinase | ATP + 1,2-Diisohexadecanoyl-sn-glycerol → ADP + 1,2-diisohexadecanoyl-sn-glycerol 3-phosphate | cytosol | 2.7.1.107 | - | -
rxn10289: palmitoyl-lipoteichoic acid synthesis (n=24), linked, unsubstituted | 24 CDPglycerol + Diglucosyl-1,2 dipalmitoylglycerol → 24 CMP + Palmitoyllipoteichoic acid (n=24), linked, unsubstituted | cytosol | 2.7.8.12 | - | -
rxn10298: palmitoyl-lipoteichoic acid synthesis (n=24), linked, glucose substituted | 24 UDP-glucose + Palmitoyllipoteichoic acid (n=24), linked, unsubstituted → 24 UDP + Palmitoyllipoteichoic acid (n=24), linked, glucose substituted | cytosol | 2.4.1.52 | - | -
rxn10290: myristoyl-lipoteichoic acid synthesis (n=24), linked, unsubstituted | 24 CDPglycerol + Diglucosyl-1,2 dimyristoylglycerol → 24 CMP + Myristoyllipoteichoic acid (n=24), linked, unsubstituted | cytosol | 2.7.8.12 | - | -
rxn10299: myristoyl-lipoteichoic acid synthesis (n=24), linked, glucose substituted | 24 UDP-glucose + Myristoyllipoteichoic acid (n=24), linked, unsubstituted → 24 UDP + Myristoyllipoteichoic acid (n=24), linked, glucose substituted | cytosol | 2.4.1.52 | - | -
rxn10291: stearoyl-lipoteichoic acid synthesis (n=24), linked, unsubstituted | 24 CDPglycerol + Diglucosyl-1,2 distearoylglycerol → 24 CMP + Stearoyllipoteichoic acid (n=24), linked, unsubstituted | cytosol | 2.7.8.12 | - | -
rxn10300: stearoyl-lipoteichoic acid synthesis (n=24), linked, glucose substituted | 24 UDP-glucose + Stearoyllipoteichoic acid (n=24), linked, unsubstituted → 24 UDP + Stearoyllipoteichoic acid (n=24), linked, glucose substituted | cytosol | 2.4.1.52 | - | -
rxn10292: isoheptadecanoyl-lipoteichoic acid synthesis (n=24), linked, unsubstituted | 24 CDPglycerol + Diglucosyl-1,2 diisoheptadecanoylglycerol → 24 CMP + Isoheptadecanoyllipoteichoic acid (n=24), linked, unsubstituted | cytosol | 2.7.8.12 | - | -
rxn10301: isoheptadecanoyl-lipoteichoic acid synthesis (n=24), linked, glucose substituted | 24 UDP-glucose + Isoheptadecanoyllipoteichoic acid (n=24), linked, unsubstituted → 24 UDP + Isoheptadecanoyllipoteichoic acid (n=24), linked, glucose substituted | cytosol | 2.4.1.52 | - | -
rxn10293: anteisoheptadecanoyl-lipoteichoic acid synthesis (n=24), linked, unsubstituted | 24 CDPglycerol + Diglucosyl-1,2 dianteisoheptadecanoylglycerol → 24 CMP + Anteisoheptadecanoyllipoteichoic acid (n=24), linked, unsubstituted | cytosol | 2.7.8.12 | - | -
rxn10302: anteisoheptadecanoyl-lipoteichoic acid synthesis (n=24), linked, glucose substituted | 24 UDP-glucose + Anteisoheptadecanoyllipoteichoic acid (n=24), linked, unsubstituted → 24 UDP + Anteisoheptadecanoyllipoteichoic acid (n=24), linked, glucose substituted | cytosol | 2.4.1.52 | - | -
rxn10294: isotetradecanoyl-lipoteichoic acid synthesis (n=24), linked, unsubstituted | 24 CDPglycerol + Diglucosyl-1,2 diisotetradecanoylglycerol → 24 CMP + Isotetradecanoyllipoteichoic acid (n=24), linked, unsubstituted | cytosol | 2.7.8.12 | - | -
rxn10303: isotetradecanoyl-lipoteichoic acid synthesis (n=24), linked, glucose substituted | 24 UDP-glucose + Isotetradecanoyllipoteichoic acid (n=24), linked, unsubstituted → 24 UDP + Isotetradecanoyllipoteichoic acid (n=24), linked, glucose substituted | cytosol | 2.4.1.52 | - | -
rxn10295: isopentadecanoyl-lipoteichoic acid synthesis (n=24), linked, unsubstituted | 24 CDPglycerol + Diglucosyl-1,2 diisopentadecanoylglycerol → 24 CMP + Isopentadecanoyllipoteichoic acid (n=24), linked, unsubstituted | cytosol | 2.7.8.12 | - | -
rxn10304: isopentadecanoyl-lipoteichoic acid synthesis (n=24), linked, glucose substituted | 24 UDP-glucose + Isopentadecanoyllipoteichoic acid (n=24), linked, unsubstituted → 24 UDP + Isopentadecanoyllipoteichoic acid (n=24), linked, glucose substituted | cytosol | 2.4.1.52 | - | -
rxn10296: anteisopentadecanoyl-lipoteichoic acid synthesis (n=24), linked, unsubstituted | 24 CDPglycerol + Diglucosyl-1,2 dianteisopentadecanoylglycerol → 24 CMP + Anteisopentadecanoyllipoteichoic acid (n=24), linked, unsubstituted | cytosol | 2.7.8.12 | - | -
rxn10305: anteisopentadecanoyl-lipoteichoic acid synthesis (n=24), linked, glucose substituted | 24 UDP-glucose + Anteisopentadecanoyllipoteichoic acid (n=24), linked, unsubstituted → 24 UDP + Anteisopentadecanoyllipoteichoic acid (n=24), linked, glucose substituted | cytosol | 2.4.1.52 | - | -
rxn10297: isohexadecanoyl-lipoteichoic acid synthesis (n=24), linked, unsubstituted | 24 CDPglycerol + Diglucosyl-1,2 diisohexadecanoylglycerol → 24 CMP + Isohexadecanoyllipoteichoic acid (n=24), linked, unsubstituted | cytosol | 2.7.8.12 | - | -
rxn10306: isohexadecanoyl-lipoteichoic acid synthesis (n=24), linked, glucose substituted | 24 UDP-glucose + Isohexadecanoyllipoteichoic acid (n=24), linked, unsubstituted → 24 UDP + Isohexadecanoyllipoteichoic acid (n=24), linked, glucose substituted | cytosol | 2.4.1.52 | - | -
rxn10404: fatty-acid--CoA ligase (Iso-C14:0) | ATP + CoA + H+ + fa1 → PPi + AMP + Iso-C14:0 CoA | cytosol | 6.2.1.3 | - | -
rxn10405: fatty-acid--CoA ligase (anteiso-C15:0) | ATP + CoA + H+ + fa4 → PPi + AMP + Anteiso-C15:0 CoA | cytosol | 6.2.1.3 | - | -
rxn10406: fatty-acid--CoA ligase (Iso-C15:0) | ATP + CoA + H+ + fa3 → PPi + AMP + Iso-C15:0 CoA | cytosol | 6.2.1.3 | - | -
rxn10407: fatty-acid--CoA ligase (Iso-C16:0) | ATP + CoA + H+ + fa6 → PPi + AMP + Iso-C16:0 CoA | cytosol | 6.2.1.3 | - | -
rxn10408: fatty-acid--CoA ligase (anteiso-C17:0) | ATP + CoA + H+ + fa12 → PPi + AMP + Anteiso-C17:0 CoA | cytosol | 6.2.1.3 | - | -
rxn10409: fatty-acid--CoA ligase (Iso-C17:0) | ATP + CoA + H+ + fa11 → PPi + AMP + Iso-C17:0 CoA | cytosol | 6.2.1.3 | - | -
rxn11548: S-Adenosyl-L-methionine:tRNA (guanine-N1-)-methyltransferase | S-Adenosyl-L-methionine + tRNA guanine → S-Adenosyl-homocysteine + H+ + tRNA containing N1-methylguanine | cytosol | 2.1.1.31 | - | -
rxn11550: S-Adenosyl-L-methionine:tRNA (guanine-N7-)-methyltransferase | S-Adenosyl-L-methionine + tRNA guanine → S-Adenosyl-homocysteine + tRNA containing N7-methylguanine | cytosol | 2.1.1.33 | - | -
rxn11564: S-Adenosyl-L-methionine:tRNA (guanosine-2'-O-)-methyltransferase | S-Adenosyl-L-methionine + tRNA guanine → S-Adenosyl-homocysteine + H+ + tRNA containing 2'-O-methylguanosine | cytosol | 2.1.1.34 | - | -
rxn11599 | H2O + Penicillin G → H+ + Benzylpenicilloic acid | cytosol | 3.5.2.6 | - | -
rxn11663: 4-(phosphonooxy)threonine:NAD oxidoreductase | NAD + 4-(Phosphonooxy)-threonine ⇌ NADH + CO2 + 3-Amino-2-oxopropyl phosphate | cytosol | 1.1.1.262 | - | -
rxn12218: ferrochelatase | Fe2+ + Protoporphyrin ⇌ Heme + 2 H+ | cytosol | - | - | -
rxn12778: adenine phosphoribosyltransferase | PPi + AICAR ⇌ PRPP + C04051 | cytosol | 2.4.2.7 | - | -
rxn13420: 3-Hydroxybutyryl-CoA-hydratase | H2O + Crotonyl-CoA ⇌ 3-Hydroxybutyryl-CoA | cytosol | - | - | -
rxn13421: 3-Hydroxybutyryl-CoA-reductase | NAD + 3-Hydroxybutyryl-CoA ⇌ NADH + H+ + Acetoacetyl-CoA | cytosol | - | - | -
rxn13728: NADH dehydrogenase (methylmenaquinone7 & no proton) | NADH + H+ + methylmenaquinone 7 → NAD + methymenaquinol 7 | cytosol | 1.6.99.3 | - | -
rxn13741: proline oxidase | L-Proline + Ubiquinone-8 → H+ + 1-Pyrroline-5-carboxylate + Ubiquinol-8 | cytosol | 1.5.1.2 | - | -
rxn13906: Spermidine dehydrogenase | 4-Aminobutanal + 1,3-Propanediamine + FADH2 → H2O + FAD + Spermidine | cytosol | - | - | -
rxn13936: Peptidoglycan subunit synthesis | 2 Undecaprenyl-diphospho-N-acetylmuramoyl--N-acetylglucosamine-L-ala-D-glu-meso-2-6-diaminopimeloyl-D-ala-D-ala → 2 H+ + 2 Bactoprenyl diphosphate + two linked disacharide pentapeptide murein units (uncrosslinked, middle of chain) | cytosol | - | - | -
rxn14093: ATP:N-acetyl-D-hexosamine 1-phosphotransferase | ATP + N-Acetyl-D-hexosamine ⇌ ADP + N-Acetyl-alpha-D-hexosamine 1-phosphate | cytosol | 2.7.1.162 | - | -
rxn14132: [enzyme]-S-sulfanylcysteine:tRNA-uridine sulfurtransferase(ATP-hydrolysing) | ATP + tRNA uridine + C15812 ⇌ PPi + AMP + C15811 + tRNA containing s2U | cytosol | 2.8.1.4 | - | -
rxn14357: GDP-mannose: D-fructose-6-phosphate 2-alpha-D-mannosyltransferase | GDP + Mannosylfructose 6-phosphate → D-fructose-6-phosphate + GDP-mannose | cytosol | 2.4.1.246 | - | -
rxn09507: Glycolipid 1,3-alpha-D-mannosyltransferase, Golgi apparatus | GDP-mannose + Man-beta1->4GlcNAc-beta1->4GlcNAc-PP-Dol ⇌ GDP + alpha-D-mannosyl-beta-D-mannosyl-diacylchitobiosyldiphosphodolichol | cytosol | 2.4.1.132 | - | -
rxn06181: ATP:[protein]-L-tyrosine O-phosphotransferase (receptor-type) | ATP + Protein tyrosine → ADP + Protein tyrosine phosphate | cytosol | 2.7.10.1, 2.7.10.2, 2.7.12.1, 2.7.12.2 | - | -
rxn06182: Protein-tyrosine-phosphate phosphohydrolase | H2O + Protein tyrosine phosphate → Phosphate + H+ + Protein tyrosine | cytosol | 3.1.3.48 | - | -
rxn06195: S-Adenosyl-L-methionine:protein-L-glutamate O-methyltransferase | S-Adenosyl-L-methionine + Protein glutamate → S-Adenosyl-homocysteine + Protein glutamate methyl ester | cytosol | 2.1.1.80 | - | -
rxn06196: Protein-L-glutamate-O4-methyl-ester acylhydrolase | H2O + Protein glutamate methyl ester ⇌ H+ + Methanol + Protein glutamate | cytosol | 3.1.1.61 | - | -
rxn06575: Dolichyl-phosphate-D-mannose:protein O-D-mannosyltransferase | Dolichyl phosphate + O-D-Mannosylprotein → H+ + Protein + Dolichyl phosphate D-mannose | cytosol | 2.4.1.109 | - | -
rxn11590: Dolichyl-phosphate-D-mannose:protein O-D-mannosyltransferase | Protein serine + Dolichyl phosphate D-mannose ⇌ Dolichyl phosphate + O-D-Mannosylprotein | cytosol | 2.4.1.109 | - | -